One subsystem of modelPP_Amylase (edkerk/pcSecYeastSpecies), a genome-scale metabolic model of Komagataella phaffii GS115: 6212 reactions and 186 genes (part 23 of 29).
The model file names no subsystems; reactions are grouped by the subsystem or pathway that their identifiers have in BiGG, VMH, KEGG or MetaCyc, so a group may be only a fragment of its pathway.

4798. PAS chr4 0579 M8 GNG G4 mature GLER COPI formation Arf1p Gea2p Rer1p Erd2p Cop1p Sec26p Sec27p Sec21p Ret2p Sec28p Ret3p
   2 H2O [cytoplasm] + 2 GTP [cytoplasm] + PAS_chr4_0579_M8_GNG_G4_mature [Golgi] -> 2 H+ [cytoplasm] + 2 Phosphate [cytoplasm] + 2 GDP [cytoplasm] + PAS_chr4_0579_M8_GNG_G4_mature_COPI_G1 [cytoplasm]

4799. PAS chr4 0579 M8 GNG G4 mature GLER COPI uncoating and fission Rer1p Ret2p Cop1p Sec27p Sec21p Bet1p
   PAS_chr4_0579_M8_GNG_G4_mature_COPI_G1 [cytoplasm] -> PAS_chr4_0579_mature [endoplasmic reticulum]

4800. Importing PAS_chr4_0580 into m
   PAS_chr4_0580_peptide [cytoplasm] -> PAS_chr4_0580_peptide [mitochondrion]

4801. export PAS_chr4_0580 subunit from m
   PAS_chr4_0580_subunit [mitochondrion] -> PAS_chr4_0580_subunit [cytoplasm]

4802. Importing PAS_chr4_0587 into m
   PAS_chr4_0587_peptide [cytoplasm] -> PAS_chr4_0587_peptide [mitochondrion]

4803. export PAS_chr4_0587 subunit from m
   PAS_chr4_0587_subunit [mitochondrion] -> PAS_chr4_0587_subunit [cytoplasm]

4804. Importing PAS_chr4_0592 into m
   PAS_chr4_0592_peptide [cytoplasm] -> PAS_chr4_0592_peptide [mitochondrion]

4805. export PAS_chr4_0592 subunit from m
   PAS_chr4_0592_subunit [mitochondrion] -> PAS_chr4_0592_subunit [cytoplasm]

4806. PAS_chr4_0598_Post_translation_PSTA_sec_BIP_NEFS_complex
   14 H2O [cytoplasm] + 14 ATP [cytoplasm] + PAS_chr4_0598_translocate_3 [cytoplasm] -> 14 H+ [cytoplasm] + 14 Phosphate [cytoplasm] + 14 ADP [cytoplasm] + PAS_chr4_0598 [endoplasmic reticulum]

4807. PAS_chr4_0598_Signal peptidase
   H2O [cytoplasm] + PAS_chr4_0598_translocate_3 [cytoplasm] -> PAS_chr4_0598 [endoplasmic reticulum] + PAS_chr4_0598_sp [endoplasmic reticulum]

4808. PAS_chr4_0598_export sp to cytosol
   PAS_chr4_0598_sp [endoplasmic reticulum] -> PAS_chr4_0598_sp [cytoplasm]

4809. PAS_chr4_0598_Survaliancecplx formation of misfoled protein_Yos9p_Hrd1p_Hrd3p
   8 Ubiquitin_for_Transfer [cytoplasm] + PAS_chr4_0598_misf_G5 [endoplasmic reticulum] -> 8 Ubiquitin [cytoplasm] + PAS_chr4_0598_misf_G6 [cytoplasm]

4810. PAS_chr4_0598_COPII_common_ERGLA_Sec12p_Sar1p_Sec23p_Sec24p_Erv29p COPII formation
   PAS_chr4_0598_COP_coated [endoplasmic reticulum] -> PAS_chr4_0598_COP_coated [cytoplasm]

4811. PAS_chr4_0598_COPII_common_ERGLA_Ypt1p_Uso1p_Bet3p_Bet5p_Trs20p_Trs23p_Trs31p_Trs33p COPII fusion
   H2O [cytoplasm] + GTP [cytoplasm] + PAS_chr4_0598_COP_coated [cytoplasm] -> H+ [cytoplasm] + Phosphate [cytoplasm] + GDP [cytoplasm] + PAS_chr4_0598 [Golgi]

4812. PAS chr4 0598 mature GLER COPI formation Arf1p Gea2p Rer1p Erd2p Cop1p Sec26p Sec27p Sec21p Ret2p Sec28p Ret3p
   2 H2O [cytoplasm] + 2 GTP [cytoplasm] + PAS_chr4_0598_mature [Golgi] -> 2 H+ [cytoplasm] + 2 Phosphate [cytoplasm] + 2 GDP [cytoplasm] + PAS_chr4_0598_mature_COPI_G1 [cytoplasm]

4813. PAS chr4 0598 mature GLER COPI uncoating and fission Rer1p Ret2p Cop1p Sec27p Sec21p Bet1p
   PAS_chr4_0598_mature_COPI_G1 [cytoplasm] -> PAS_chr4_0598_mature [endoplasmic reticulum]

4814. PAS_chr4_0610_Post_translation_PSTA_sec_BIP_NEFS_complex
   8 H2O [cytoplasm] + 8 ATP [cytoplasm] + PAS_chr4_0610_translocate_3 [cytoplasm] -> 8 H+ [cytoplasm] + 8 Phosphate [cytoplasm] + 8 ADP [cytoplasm] + PAS_chr4_0610 [endoplasmic reticulum]

4815. PAS_chr4_0610_Signal peptidase
   H2O [cytoplasm] + PAS_chr4_0610_translocate_3 [cytoplasm] -> PAS_chr4_0610 [endoplasmic reticulum] + PAS_chr4_0610_sp [endoplasmic reticulum]

4816. PAS_chr4_0610_export sp to cytosol
   PAS_chr4_0610_sp [endoplasmic reticulum] -> PAS_chr4_0610_sp [cytoplasm]

4817. PAS chr4 0610 GPI G6 ERADM sec Sbh1p Sss1p Ssh1p Cdc48p Ubx2p Ufd1p Npl4p complex
   8 Ubiquitin_for_Transfer [cytoplasm] + PAS_chr4_0610_GPI_G6_misf_G5 [endoplasmic reticulum] -> 8 Ubiquitin [cytoplasm] + PAS_chr4_0610_GPI_G6_misf_G6 [cytoplasm]

4818. PAS_chr4_0610_GPI_G6_COPII_GPI_ERGLB_Sec13p_Sec31p_Sec16p_Sed4p_Sec5p_Sec17p COPII formation
   PAS_chr4_0610_GPI_G6_GPI_G1_COP [endoplasmic reticulum] -> PAS_chr4_0610_GPI_G6_GPI_G2_COP [cytoplasm]

4819. PAS_chr4_0610_GPI_G6_COPII_GPI_ERGLB_Ypt1p_Uso1p_Bet3p_Bet5p_Trs20p_Trs23p_Trs31p_Trs33p_complex COPII fusion
   H2O [cytoplasm] + GTP [cytoplasm] + PAS_chr4_0610_GPI_G6_GPI_G2_COP [cytoplasm] -> H+ [cytoplasm] + Phosphate [cytoplasm] + GDP [cytoplasm] + PAS_chr4_0610_GPI_G6 [Golgi]

4820. PAS chr4 0610 GPI G6 mature GLER COPI formation Arf1p Gea2p Rer1p Erd2p Cop1p Sec26p Sec27p Sec21p Ret2p Sec28p Ret3p
   2 H2O [cytoplasm] + 2 GTP [cytoplasm] + PAS_chr4_0610_GPI_G6_mature [Golgi] -> 2 H+ [cytoplasm] + 2 Phosphate [cytoplasm] + 2 GDP [cytoplasm] + PAS_chr4_0610_GPI_G6_mature_COPI_G1 [cytoplasm]

4821. PAS chr4 0610 GPI G6 mature GLER COPI uncoating and fission Rer1p Ret2p Cop1p Sec27p Sec21p Bet1p
   PAS_chr4_0610_GPI_G6_mature_COPI_G1 [cytoplasm] -> PAS_chr4_0610_mature [endoplasmic reticulum]

4822. PAS_chr4_0610_GPI_G6_mature_GLER3_final demand
   PAS_chr4_0610_mature [endoplasmic reticulum] -> PAS_chr4_0610_folding [endoplasmic reticulum membrane]

4823. PAS_chr4_0621_Post_translation_PSTA_sec_BIP_NEFS_complex
   20 H2O [cytoplasm] + 20 ATP [cytoplasm] + PAS_chr4_0621_translocate_3 [cytoplasm] -> 20 H+ [cytoplasm] + 20 Phosphate [cytoplasm] + 20 ADP [cytoplasm] + PAS_chr4_0621 [endoplasmic reticulum]

4824. PAS_chr4_0621_Signal peptidase
   H2O [cytoplasm] + PAS_chr4_0621_translocate_3 [cytoplasm] -> PAS_chr4_0621 [endoplasmic reticulum] + PAS_chr4_0621_sp [endoplasmic reticulum]

4825. PAS_chr4_0621_export sp to cytosol
   PAS_chr4_0621_sp [endoplasmic reticulum] -> PAS_chr4_0621_sp [cytoplasm]

4826. PAS_chr4_0621_M9_Survaliancecplx formation of misfoled protein_Yos9p_Hrd1p_Hrd3p
   8 Ubiquitin_for_Transfer [cytoplasm] + PAS_chr4_0621_M9_misf_G5 [endoplasmic reticulum] -> 8 Ubiquitin [cytoplasm] + PAS_chr4_0621_M9_misf_G6 [cytoplasm]

4827. PAS chr4 0621 M9 ERAD sec Dsk2p Rad23p Png1p Uba1p complex
   PAS_chr4_0621_M9_misf_G6 [cytoplasm] -> 6 N-Acetyl-D-glucosamine 1-phosphate [cytoplasm] + 21 D-Mannose [endoplasmic reticulum] + PAS_chr4_0621_misfolding [cytoplasm]

4828. PAS_chr4_0621_M8_COPII_common_ERGLA_Sec12p_Sar1p_Sec23p_Sec24p_Erv29p COPII formation
   PAS_chr4_0621_M8_COP_coated [endoplasmic reticulum] -> PAS_chr4_0621_M8_COP_coated [cytoplasm]

4829. PAS_chr4_0621_M8_COPII_common_ERGLA_Ypt1p_Uso1p_Bet3p_Bet5p_Trs20p_Trs23p_Trs31p_Trs33p COPII fusion
   H2O [cytoplasm] + GTP [cytoplasm] + PAS_chr4_0621_M8_COP_coated [cytoplasm] -> H+ [cytoplasm] + Phosphate [cytoplasm] + GDP [cytoplasm] + PAS_chr4_0621_M8 [Golgi]

4830. PAS chr4 0621 M8 GNG G4 mature HDSVI Arf1p Pep12p Swa2p Chc1p Clc1p Apl4p Apl2p Apm1p Aps1p
   H2O [cytoplasm] + GTP [cytoplasm] + PAS_chr4_0621_M8_GNG_G4_mature [Golgi] -> H+ [cytoplasm] + Phosphate [cytoplasm] + GDP [cytoplasm] + PAS_chr4_0621_M8_GNG_G4_mature [cell envelope]

4831. PAS chr4 0621 M8 GNG G4 mature HDSVII Vps1p Chc1p Clc1p
   H2O [cytoplasm] + GTP [cytoplasm] + PAS_chr4_0621_M8_GNG_G4_mature [cell envelope] -> H+ [cytoplasm] + Phosphate [cytoplasm] + GDP [cytoplasm] + PAS_chr4_0621_folding [extracellular]

4832. MAOX_no_2_fwd_complex_formation
   PAS_chr4_0621_folding [extracellular] -> MAOX_no_2_fwd_complex [cytoplasm]

4833. 13DAMPPO_no_2_fwd_complex_formation
   PAS_chr4_0621_folding [extracellular] -> 13DAMPPO_no_2_fwd_complex [cytoplasm]

4834. PAOX_no_2_fwd_complex_formation
   PAS_chr4_0621_folding [extracellular] -> PAOX_no_2_fwd_complex [cytoplasm]

4835. Importing PAS_chr4_0645 into m
   PAS_chr4_0645_peptide [cytoplasm] -> PAS_chr4_0645_peptide [mitochondrion]

4836. export PAS_chr4_0645 subunit from m
   PAS_chr4_0645_subunit [mitochondrion] -> PAS_chr4_0645_subunit [cytoplasm]

4837. PAS_chr4_0652_Post_translation_PSTA_sec_BIP_NEFS_complex
   6 H2O [cytoplasm] + 6 ATP [cytoplasm] + PAS_chr4_0652_translocate_3 [cytoplasm] -> 6 H+ [cytoplasm] + 6 Phosphate [cytoplasm] + 6 ADP [cytoplasm] + PAS_chr4_0652 [endoplasmic reticulum]

4838. PAS_chr4_0652_Signal peptidase
   H2O [cytoplasm] + PAS_chr4_0652_translocate_3 [cytoplasm] -> PAS_chr4_0652 [endoplasmic reticulum] + PAS_chr4_0652_sp [endoplasmic reticulum]

4839. PAS_chr4_0652_export sp to cytosol
   PAS_chr4_0652_sp [endoplasmic reticulum] -> PAS_chr4_0652_sp [cytoplasm]

4840. PAS chr4 0652 OG M1 M9 ERADM sec Sbh1p Sss1p Ssh1p Cdc48p Ubx2p Ufd1p Npl4p complex
   8 Ubiquitin_for_Transfer [cytoplasm] + PAS_chr4_0652_OG_M1_M9_misf_G5 [endoplasmic reticulum] -> 8 Ubiquitin [cytoplasm] + PAS_chr4_0652_OG_M1_M9_misf_G6 [cytoplasm]

4841. PAS chr4 0652 OG M1 M9 ERAD sec Dsk2p Rad23p Png1p Uba1p complex
   PAS_chr4_0652_OG_M1_M9_misf_G6 [cytoplasm] -> 2 N-Acetyl-D-glucosamine 1-phosphate [cytoplasm] + 8 D-Mannose [endoplasmic reticulum] + PAS_chr4_0652_misfolding [cytoplasm]

4842. PAS_chr4_0652_OG_M1_M8_COPII_common_ERGLA_Sec12p_Sar1p_Sec23p_Sec24p_Erv29p COPII formation
   PAS_chr4_0652_OG_M1_M8_COP_coated [endoplasmic reticulum] -> PAS_chr4_0652_OG_M1_M8_COP_coated [cytoplasm]

4843. PAS_chr4_0652_OG_M1_M8_COPII_common_ERGLA_Ypt1p_Uso1p_bug1p_Bet3p_Bet5p_Trs20p_Trs23p_Trs31p_Trs33p COPII fusion
   H2O [cytoplasm] + GTP [cytoplasm] + PAS_chr4_0652_OG_M1_M8_COP_coated [cytoplasm] -> H+ [cytoplasm] + Phosphate [cytoplasm] + GDP [cytoplasm] + PAS_chr4_0652_OG_M1_M8 [Golgi]

4844. PAS chr4 0652 OG M1 M8 GNG G4 GOG G1 mature GLER COPI formation Arf1p Gea2p Rer1p Erd2p Cop1p Sec26p Sec27p Sec21p Ret2p Sec28p Ret3p
   2 H2O [cytoplasm] + 2 GTP [cytoplasm] + PAS_chr4_0652_OG_M1_M8_GNG_G4_GOG_G1_mature [Golgi] -> 2 H+ [cytoplasm] + 2 Phosphate [cytoplasm] + 2 GDP [cytoplasm] + PAS_chr4_0652_OG_M1_M8_GNG_G4_GOG_G1_mature_COPI_G1 [cytoplasm]

4845. PAS chr4 0652 OG M1 M8 GNG G4 GOG G1 mature GLER COPI uncoating and fission Rer1p Ret2p Cop1p Sec27p Sec21p Bet1p
   PAS_chr4_0652_OG_M1_M8_GNG_G4_GOG_G1_mature_COPI_G1 [cytoplasm] -> PAS_chr4_0652_mature [endoplasmic reticulum]

4846. PAS_chr4_0652_OG_M1_M8_GNG_G4_GOG_G1_mature_GLER3_final demand
   PAS_chr4_0652_mature [endoplasmic reticulum] -> PAS_chr4_0652_folding [endoplasmic reticulum membrane]

4847. H6ET3er_no_2_fwd_complex_formation
   PAS_chr4_0652_folding [endoplasmic reticulum membrane] -> H6ET3er_no_2_fwd_complex [cytoplasm]

4848. PAS_chr4_0662_Post_translation_PSTA_sec_BIP_NEFS_complex
   32 H2O [cytoplasm] + 32 ATP [cytoplasm] + PAS_chr4_0662_translocate_3 [cytoplasm] -> 32 H+ [cytoplasm] + 32 Phosphate [cytoplasm] + 32 ADP [cytoplasm] + PAS_chr4_0662 [endoplasmic reticulum]

4849. PAS_chr4_0662_Signal peptidase
   H2O [cytoplasm] + PAS_chr4_0662_translocate_3 [cytoplasm] -> PAS_chr4_0662 [endoplasmic reticulum] + PAS_chr4_0662_sp [endoplasmic reticulum]

4850. PAS_chr4_0662_export sp to cytosol
   PAS_chr4_0662_sp [endoplasmic reticulum] -> PAS_chr4_0662_sp [cytoplasm]

4851. PAS_chr4_0662_OG_M1_M9_Survaliancecplx formation of misfoled protein_Yos9p_Hrd1p_Hrd3p
   8 Ubiquitin_for_Transfer [cytoplasm] + PAS_chr4_0662_OG_M1_M9_misf_G5 [endoplasmic reticulum] -> 8 Ubiquitin [cytoplasm] + PAS_chr4_0662_OG_M1_M9_misf_G6 [cytoplasm]

4852. PAS chr4 0662 OG M1 M9 ERAD sec Dsk2p Rad23p Png1p Uba1p complex
   PAS_chr4_0662_OG_M1_M9_misf_G6 [cytoplasm] -> 2 N-Acetyl-D-glucosamine 1-phosphate [cytoplasm] + 8 D-Mannose [endoplasmic reticulum] + PAS_chr4_0662_misfolding [cytoplasm]

4853. PAS_chr4_0662_OG_M1_M8_COPII_common_ERGLA_Sec12p_Sar1p_Sec23p_Sec24p_Erv29p COPII formation
   PAS_chr4_0662_OG_M1_M8_COP_coated [endoplasmic reticulum] -> PAS_chr4_0662_OG_M1_M8_COP_coated [cytoplasm]

4854. PAS_chr4_0662_OG_M1_M8_COPII_common_ERGLA_Ypt1p_Uso1p_bug1p_Bet3p_Bet5p_Trs20p_Trs23p_Trs31p_Trs33p COPII fusion
   H2O [cytoplasm] + GTP [cytoplasm] + PAS_chr4_0662_OG_M1_M8_COP_coated [cytoplasm] -> H+ [cytoplasm] + Phosphate [cytoplasm] + GDP [cytoplasm] + PAS_chr4_0662_OG_M1_M8 [Golgi]

4855. PAS chr4 0662 OG M1 M8 GNG G4 GOG G1 mature LDSV Arf1p Sec3p Sec5p Sec6p Sec8p Sec10p Sec15p Exo70p Exo84p Sec4p Chc1p Clc1p
   H2O [cytoplasm] + GTP [cytoplasm] + PAS_chr4_0662_OG_M1_M8_GNG_G4_GOG_G1_mature [Golgi] -> H+ [cytoplasm] + Phosphate [cytoplasm] + GDP [cytoplasm] + PAS_chr4_0662_folding [cell envelope]

4856. NTP1g_no_2_fwd_complex_formation
   PAS_chr4_0662_folding [cell envelope] -> NTP1g_no_2_fwd_complex [cytoplasm]

4857. Importing PAS_chr4_0674 into vm
   PAS_chr4_0674_peptide [cytoplasm] -> PAS_chr4_0674_peptide [vacuolar membrane]

4858. export PAS_chr4_0674 subunit from vm
   PAS_chr4_0674_subunit [vacuolar membrane] -> PAS_chr4_0674_subunit [cytoplasm]

4859. Importing PAS_chr4_0688 into m
   PAS_chr4_0688_peptide [cytoplasm] -> PAS_chr4_0688_peptide [mitochondrion]

4860. export PAS_chr4_0688 subunit from m
   PAS_chr4_0688_subunit [mitochondrion] -> PAS_chr4_0688_subunit [cytoplasm]

4861. Importing PAS_chr4_0691 into m
   PAS_chr4_0691_peptide [cytoplasm] -> PAS_chr4_0691_peptide [mitochondrion]

4862. export PAS_chr4_0691 subunit from m
   PAS_chr4_0691_subunit [mitochondrion] -> PAS_chr4_0691_subunit [cytoplasm]

4863. PAS_chr4_0692 Signal peptidase
   H2O [cytoplasm] + PAS_chr4_0692_translocate_3 [cytoplasm] -> PAS_chr4_0692 [endoplasmic reticulum] + PAS_chr4_0692_sp [endoplasmic reticulum]

4864. PAS_chr4_0692_export sp to cytosol
   PAS_chr4_0692_sp [endoplasmic reticulum] -> PAS_chr4_0692_sp [cytoplasm]

4865. PAS_chr4_0692_M9_Survaliancecplx formation of misfoled protein_Yos9p_Hrd1p_Hrd3p
   8 Ubiquitin_for_Transfer [cytoplasm] + PAS_chr4_0692_M9_misf_G5 [endoplasmic reticulum] -> 8 Ubiquitin [cytoplasm] + PAS_chr4_0692_M9_misf_G6 [cytoplasm]

4866. PAS chr4 0692 M9 ERAD sec Dsk2p Rad23p Png1p Uba1p complex
   PAS_chr4_0692_M9_misf_G6 [cytoplasm] -> 4 N-Acetyl-D-glucosamine 1-phosphate [cytoplasm] + 14 D-Mannose [endoplasmic reticulum] + PAS_chr4_0692_misfolding [cytoplasm]

4867. PAS_chr4_0692_M8_COPII_common_ERGLA_Sec12p_Sar1p_Sec23p_Sec24p_Erv29p COPII formation
   PAS_chr4_0692_M8_COP_coated [endoplasmic reticulum] -> PAS_chr4_0692_M8_COP_coated [cytoplasm]

4868. PAS_chr4_0692_M8_COPII_common_ERGLA_Ypt1p_Uso1p_bug1p_Bet3p_Bet5p_Trs20p_Trs23p_Trs31p_Trs33p COPII fusion
   H2O [cytoplasm] + GTP [cytoplasm] + PAS_chr4_0692_M8_COP_coated [cytoplasm] -> H+ [cytoplasm] + Phosphate [cytoplasm] + GDP [cytoplasm] + PAS_chr4_0692_M8 [Golgi]

4869. PAS chr4 0692 M8 GNG G4 mature LDSV Arf1p Sec3p Sec5p Sec6p Sec8p Sec10p Sec15p Exo70p Exo84p Sec4p Chc1p Clc1p
   H2O [cytoplasm] + GTP [cytoplasm] + PAS_chr4_0692_M8_GNG_G4_mature [Golgi] -> H+ [cytoplasm] + Phosphate [cytoplasm] + GDP [cytoplasm] + PAS_chr4_0692_folding [cell envelope]

4870. 13BGHe_no_2_fwd_complex_formation
   PAS_chr4_0692_folding [cell envelope] -> 13BGHe_no_2_fwd_complex [cytoplasm]

4871. 13BGH_no_3_fwd_complex_formation
   PAS_chr4_0692_folding [cell envelope] -> 13BGH_no_3_fwd_complex [cytoplasm]

4872. Importing PAS_chr4_0697 into n
   PAS_chr4_0697_peptide [cytoplasm] -> PAS_chr4_0697_peptide [nucleus]

4873. export PAS_chr4_0697 subunit from n
   PAS_chr4_0697_subunit [nucleus] -> PAS_chr4_0697_subunit [cytoplasm]

4874. Importing PAS_chr4_0705 into m
   PAS_chr4_0705_peptide [cytoplasm] -> PAS_chr4_0705_peptide [mitochondrion]

4875. export PAS_chr4_0705 subunit from m
   PAS_chr4_0705_subunit [mitochondrion] -> PAS_chr4_0705_subunit [cytoplasm]

4876. PAS_chr4_0712_Post_translation_PSTA_sec_BIP_NEFS_complex
   12 H2O [cytoplasm] + 12 ATP [cytoplasm] + PAS_chr4_0712_translocate_3 [cytoplasm] -> 12 H+ [cytoplasm] + 12 Phosphate [cytoplasm] + 12 ADP [cytoplasm] + PAS_chr4_0712 [endoplasmic reticulum]

4877. PAS_chr4_0712_Signal peptidase
   H2O [cytoplasm] + PAS_chr4_0712_translocate_3 [cytoplasm] -> PAS_chr4_0712 [endoplasmic reticulum] + PAS_chr4_0712_sp [endoplasmic reticulum]

4878. PAS_chr4_0712_export sp to cytosol
   PAS_chr4_0712_sp [endoplasmic reticulum] -> PAS_chr4_0712_sp [cytoplasm]

4879. PAS chr4 0712 OG M1 ERADM sec Sbh1p Sss1p Ssh1p Cdc48p Ubx2p Ufd1p Npl4p complex
   8 Ubiquitin_for_Transfer [cytoplasm] + PAS_chr4_0712_OG_M1_misf_G5 [endoplasmic reticulum] -> 8 Ubiquitin [cytoplasm] + PAS_chr4_0712_OG_M1_misf_G6 [cytoplasm]

4880. PAS chr4 0712 OG M1 ERAD sec Dsk2p Rad23p Png1p Uba1p complex
   PAS_chr4_0712_OG_M1_misf_G6 [cytoplasm] -> 2 D-Mannose [endoplasmic reticulum] + PAS_chr4_0712_misfolding [cytoplasm]

4881. PAS_chr4_0712_OG_M1_COPII_common_ERGLA_Sec12p_Sar1p_Sec23p_Sec24p_Erv29p COPII formation
   PAS_chr4_0712_OG_M1_COP_coated [endoplasmic reticulum] -> PAS_chr4_0712_OG_M1_COP_coated [cytoplasm]

4882. PAS_chr4_0712_OG_M1_COPII_common_ERGLA_Ypt1p_Uso1p_bug1p_Bet3p_Bet5p_Trs20p_Trs23p_Trs31p_Trs33p COPII fusion
   H2O [cytoplasm] + GTP [cytoplasm] + PAS_chr4_0712_OG_M1_COP_coated [cytoplasm] -> H+ [cytoplasm] + Phosphate [cytoplasm] + GDP [cytoplasm] + PAS_chr4_0712_OG_M1 [Golgi]

4883. PAS chr4 0712 OG M1 GOG G1 mature GLER COPI formation Arf1p Gea2p Rer1p Erd2p Cop1p Sec26p Sec27p Sec21p Ret2p Sec28p Ret3p
   2 H2O [cytoplasm] + 2 GTP [cytoplasm] + PAS_chr4_0712_OG_M1_GOG_G1_mature [Golgi] -> 2 H+ [cytoplasm] + 2 Phosphate [cytoplasm] + 2 GDP [cytoplasm] + PAS_chr4_0712_OG_M1_GOG_G1_mature_COPI_G1 [cytoplasm]

4884. PAS chr4 0712 OG M1 GOG G1 mature GLER COPI uncoating and fission Rer1p Ret2p Cop1p Sec27p Sec21p Bet1p
   PAS_chr4_0712_OG_M1_GOG_G1_mature_COPI_G1 [cytoplasm] -> PAS_chr4_0712_mature [endoplasmic reticulum]

4885. PAS_chr4_0712_OG_M1_GOG_G1_mature_GLER3_final demand
   PAS_chr4_0712_mature [endoplasmic reticulum] -> PAS_chr4_0712_folding [endoplasmic reticulum membrane]

4886. DOLPMT1_no_1_fwd_complex_formation
   PAS_chr4_0712_folding [endoplasmic reticulum membrane] -> DOLPMT1_no_1_fwd_complex [cytoplasm]

4887. PAS_chr4_0732_Post_translation_PSTA_sec_BIP_NEFS_complex
   29 H2O [cytoplasm] + 29 ATP [cytoplasm] + PAS_chr4_0732_translocate_3 [cytoplasm] -> 29 H+ [cytoplasm] + 29 Phosphate [cytoplasm] + 29 ADP [cytoplasm] + PAS_chr4_0732 [endoplasmic reticulum]

4888. PAS_chr4_0732_Signal peptidase
   H2O [cytoplasm] + PAS_chr4_0732_translocate_3 [cytoplasm] -> PAS_chr4_0732 [endoplasmic reticulum] + PAS_chr4_0732_sp [endoplasmic reticulum]

4889. PAS_chr4_0732_export sp to cytosol
   PAS_chr4_0732_sp [endoplasmic reticulum] -> PAS_chr4_0732_sp [cytoplasm]

4890. PAS_chr4_0732_M9_Survaliancecplx formation of misfoled protein_Yos9p_Hrd1p_Hrd3p
   8 Ubiquitin_for_Transfer [cytoplasm] + PAS_chr4_0732_M9_misf_G5 [endoplasmic reticulum] -> 8 Ubiquitin [cytoplasm] + PAS_chr4_0732_M9_misf_G6 [cytoplasm]

4891. PAS chr4 0732 M9 ERAD sec Dsk2p Rad23p Png1p Uba1p complex
   PAS_chr4_0732_M9_misf_G6 [cytoplasm] -> 2 N-Acetyl-D-glucosamine 1-phosphate [cytoplasm] + 7 D-Mannose [endoplasmic reticulum] + PAS_chr4_0732_misfolding [cytoplasm]

4892. PAS_chr4_0732_M8_COPII_common_ERGLA_Sec12p_Sar1p_Sec23p_Sec24p_Erv29p COPII formation
   PAS_chr4_0732_M8_COP_coated [endoplasmic reticulum] -> PAS_chr4_0732_M8_COP_coated [cytoplasm]

4893. PAS_chr4_0732_M8_COPII_common_ERGLA_Ypt1p_Uso1p_bug1p_Bet3p_Bet5p_Trs20p_Trs23p_Trs31p_Trs33p COPII fusion
   H2O [cytoplasm] + GTP [cytoplasm] + PAS_chr4_0732_M8_COP_coated [cytoplasm] -> H+ [cytoplasm] + Phosphate [cytoplasm] + GDP [cytoplasm] + PAS_chr4_0732_M8 [Golgi]

4894. PAS chr4 0732 M8 GNG G4 mature transportFromGolgiToOthercompartment
   PAS_chr4_0732_M8_GNG_G4_mature [Golgi] -> PAS_chr4_0732_folding [Golgi membrane]

4895. NTP1_no_25_fwd_complex_formation
   PAS_chr4_0419_folding [nucleus] + PAS_chr4_0732_folding [Golgi membrane] -> NTP1_no_25_fwd_complex [cytoplasm]

4896. Importing PAS_chr4_0733 into m
   PAS_chr4_0733_peptide [cytoplasm] -> PAS_chr4_0733_peptide [mitochondrion]

4897. export PAS_chr4_0733 subunit from m
   PAS_chr4_0733_subunit [mitochondrion] -> PAS_chr4_0733_subunit [cytoplasm]

4898. Importing PAS_chr4_0735 into n
   PAS_chr4_0735_peptide [cytoplasm] -> PAS_chr4_0735_peptide [nucleus]

4899. export PAS_chr4_0735 subunit from n
   PAS_chr4_0735_subunit [nucleus] -> PAS_chr4_0735_subunit [cytoplasm]

4900. PAS_chr4_0737_Post_translation_PSTA_sec_BIP_NEFS_complex
   8 H2O [cytoplasm] + 8 ATP [cytoplasm] + PAS_chr4_0737_translocate_3 [cytoplasm] -> 8 H+ [cytoplasm] + 8 Phosphate [cytoplasm] + 8 ADP [cytoplasm] + PAS_chr4_0737 [endoplasmic reticulum]

4901. PAS_chr4_0737_Signal peptidase
   H2O [cytoplasm] + PAS_chr4_0737_translocate_3 [cytoplasm] -> PAS_chr4_0737 [endoplasmic reticulum] + PAS_chr4_0737_sp [endoplasmic reticulum]

4902. PAS_chr4_0737_export sp to cytosol
   PAS_chr4_0737_sp [endoplasmic reticulum] -> PAS_chr4_0737_sp [cytoplasm]

4903. PAS_chr4_0737_OG_M1_M9_Survaliancecplx formation of misfoled protein_Yos9p_Hrd1p_Hrd3p
   8 Ubiquitin_for_Transfer [cytoplasm] + PAS_chr4_0737_OG_M1_M9_misf_G5 [endoplasmic reticulum] -> 8 Ubiquitin [cytoplasm] + PAS_chr4_0737_OG_M1_M9_misf_G6 [cytoplasm]

4904. PAS chr4 0737 OG M1 M9 ERAD sec Dsk2p Rad23p Png1p Uba1p complex
   PAS_chr4_0737_OG_M1_M9_misf_G6 [cytoplasm] -> 2 N-Acetyl-D-glucosamine 1-phosphate [cytoplasm] + 8 D-Mannose [endoplasmic reticulum] + PAS_chr4_0737_misfolding [cytoplasm]

4905. PAS_chr4_0737_OG_M1_M8_COPII_common_ERGLA_Sec12p_Sar1p_Sec23p_Sec24p_Erv29p COPII formation
   PAS_chr4_0737_OG_M1_M8_COP_coated [endoplasmic reticulum] -> PAS_chr4_0737_OG_M1_M8_COP_coated [cytoplasm]

4906. PAS_chr4_0737_OG_M1_M8_COPII_common_ERGLA_Ypt1p_Uso1p_bug1p_Bet3p_Bet5p_Trs20p_Trs23p_Trs31p_Trs33p COPII fusion
   H2O [cytoplasm] + GTP [cytoplasm] + PAS_chr4_0737_OG_M1_M8_COP_coated [cytoplasm] -> H+ [cytoplasm] + Phosphate [cytoplasm] + GDP [cytoplasm] + PAS_chr4_0737_OG_M1_M8 [Golgi]

4907. PAS chr4 0737 OG M1 M8 GNG G4 GOG G1 mature transportFromGolgiToOthercompartment
   PAS_chr4_0737_OG_M1_M8_GNG_G4_GOG_G1_mature [Golgi] -> PAS_chr4_0737_folding [mitochondrion]

4908. C22STDSx_no_3_fwd_complex_formation
   PAS_chr4_0737_folding [mitochondrion] -> C22STDSx_no_3_fwd_complex [cytoplasm]

4909. LNS14DMx_no_3_fwd_complex_formation
   PAS_chr4_0737_folding [mitochondrion] -> LNS14DMx_no_3_fwd_complex [cytoplasm]

4910. C24STRer_no_2_fwd_complex_formation
   PAS_chr4_0737_folding [mitochondrion] -> C24STRer_no_2_fwd_complex [cytoplasm]

4911. SQLErx_no_3_fwd_complex_formation
   PAS_chr4_0737_folding [mitochondrion] -> SQLErx_no_3_fwd_complex [cytoplasm]

4912. PAS_chr4_0743_Post_translation_PSTA_sec_BIP_NEFS_complex
   10 H2O [cytoplasm] + 10 ATP [cytoplasm] + PAS_chr4_0743_translocate_3 [cytoplasm] -> 10 H+ [cytoplasm] + 10 Phosphate [cytoplasm] + 10 ADP [cytoplasm] + PAS_chr4_0743 [endoplasmic reticulum]

4913. PAS_chr4_0743_Signal peptidase
   H2O [cytoplasm] + PAS_chr4_0743_translocate_3 [cytoplasm] -> PAS_chr4_0743 [endoplasmic reticulum] + PAS_chr4_0743_sp [endoplasmic reticulum]

4914. PAS_chr4_0743_export sp to cytosol
   PAS_chr4_0743_sp [endoplasmic reticulum] -> PAS_chr4_0743_sp [cytoplasm]

4915. PAS chr4 0743 M9 ERADM sec Sbh1p Sss1p Ssh1p Cdc48p Ubx2p Ufd1p Npl4p complex
   8 Ubiquitin_for_Transfer [cytoplasm] + PAS_chr4_0743_M9_misf_G5 [endoplasmic reticulum] -> 8 Ubiquitin [cytoplasm] + PAS_chr4_0743_M9_misf_G6 [cytoplasm]

4916. PAS chr4 0743 M9 ERAD sec Dsk2p Rad23p Png1p Uba1p complex
   PAS_chr4_0743_M9_misf_G6 [cytoplasm] -> 4 N-Acetyl-D-glucosamine 1-phosphate [cytoplasm] + 14 D-Mannose [endoplasmic reticulum] + PAS_chr4_0743_misfolding [cytoplasm]

4917. PAS_chr4_0743_M8_COPII_common_ERGLA_Sec12p_Sar1p_Sec23p_Sec24p_Erv29p COPII formation
   PAS_chr4_0743_M8_COP_coated [endoplasmic reticulum] -> PAS_chr4_0743_M8_COP_coated [cytoplasm]

4918. PAS_chr4_0743_M8_COPII_common_ERGLA_Ypt1p_Uso1p_bug1p_Bet3p_Bet5p_Trs20p_Trs23p_Trs31p_Trs33p COPII fusion
   H2O [cytoplasm] + GTP [cytoplasm] + PAS_chr4_0743_M8_COP_coated [cytoplasm] -> H+ [cytoplasm] + Phosphate [cytoplasm] + GDP [cytoplasm] + PAS_chr4_0743_M8 [Golgi]

4919. PAS chr4 0743 M8 GNG G4 mature GLER COPI formation Arf1p Gea2p Rer1p Erd2p Cop1p Sec26p Sec27p Sec21p Ret2p Sec28p Ret3p
   2 H2O [cytoplasm] + 2 GTP [cytoplasm] + PAS_chr4_0743_M8_GNG_G4_mature [Golgi] -> 2 H+ [cytoplasm] + 2 Phosphate [cytoplasm] + 2 GDP [cytoplasm] + PAS_chr4_0743_M8_GNG_G4_mature_COPI_G1 [cytoplasm]

4920. PAS chr4 0743 M8 GNG G4 mature GLER COPI uncoating and fission Rer1p Ret2p Cop1p Sec27p Sec21p Bet1p
   PAS_chr4_0743_M8_GNG_G4_mature_COPI_G1 [cytoplasm] -> PAS_chr4_0743_mature [endoplasmic reticulum]

4921. PAS_chr4_0743_M8_GNG_G4_mature_GLER3_final demand
   PAS_chr4_0743_mature [endoplasmic reticulum] -> PAS_chr4_0743_folding [endoplasmic reticulum membrane]

4922. DESAT18_10_no_2_fwd_complex_formation
   PAS_chr4_0743_folding [endoplasmic reticulum membrane] -> DESAT18_10_no_2_fwd_complex [cytoplasm]

4923. Importing PAS_chr4_0744 into m
   PAS_chr4_0744_peptide [cytoplasm] -> PAS_chr4_0744_peptide [mitochondrion]

4924. export PAS_chr4_0744 subunit from m
   PAS_chr4_0744_subunit [mitochondrion] -> PAS_chr4_0744_subunit [cytoplasm]

4925. PAS_chr4_0777_Post_translation_PSTA_sec_BIP_NEFS_complex
   19 H2O [cytoplasm] + 19 ATP [cytoplasm] + PAS_chr4_0777_translocate_3 [cytoplasm] -> 19 H+ [cytoplasm] + 19 Phosphate [cytoplasm] + 19 ADP [cytoplasm] + PAS_chr4_0777 [endoplasmic reticulum]

4926. PAS_chr4_0777_Signal peptidase
   H2O [cytoplasm] + PAS_chr4_0777_translocate_3 [cytoplasm] -> PAS_chr4_0777 [endoplasmic reticulum] + PAS_chr4_0777_sp [endoplasmic reticulum]

4927. PAS_chr4_0777_export sp to cytosol
   PAS_chr4_0777_sp [endoplasmic reticulum] -> PAS_chr4_0777_sp [cytoplasm]

4928. PAS chr4 0777 M9 ERADM sec Sbh1p Sss1p Ssh1p Cdc48p Ubx2p Ufd1p Npl4p complex
   8 Ubiquitin_for_Transfer [cytoplasm] + PAS_chr4_0777_M9_misf_G5 [endoplasmic reticulum] -> 8 Ubiquitin [cytoplasm] + PAS_chr4_0777_M9_misf_G6 [cytoplasm]

4929. PAS chr4 0777 M9 ERAD sec Dsk2p Rad23p Png1p Uba1p complex
   PAS_chr4_0777_M9_misf_G6 [cytoplasm] -> 4 N-Acetyl-D-glucosamine 1-phosphate [cytoplasm] + 14 D-Mannose [endoplasmic reticulum] + PAS_chr4_0777_misfolding [cytoplasm]

4930. PAS_chr4_0777_M8_COPII_common_ERGLA_Sec12p_Sar1p_Sec23p_Sec24p_Erv29p COPII formation
   PAS_chr4_0777_M8_COP_coated [endoplasmic reticulum] -> PAS_chr4_0777_M8_COP_coated [cytoplasm]

4931. PAS_chr4_0777_M8_COPII_common_ERGLA_Ypt1p_Uso1p_bug1p_Bet3p_Bet5p_Trs20p_Trs23p_Trs31p_Trs33p COPII fusion
   H2O [cytoplasm] + GTP [cytoplasm] + PAS_chr4_0777_M8_COP_coated [cytoplasm] -> H+ [cytoplasm] + Phosphate [cytoplasm] + GDP [cytoplasm] + PAS_chr4_0777_M8 [Golgi]

4932. PAS chr4 0777 M8 GNG G4 mature GLER COPI formation Arf1p Gea2p Rer1p Erd2p Cop1p Sec26p Sec27p Sec21p Ret2p Sec28p Ret3p
   2 H2O [cytoplasm] + 2 GTP [cytoplasm] + PAS_chr4_0777_M8_GNG_G4_mature [Golgi] -> 2 H+ [cytoplasm] + 2 Phosphate [cytoplasm] + 2 GDP [cytoplasm] + PAS_chr4_0777_M8_GNG_G4_mature_COPI_G1 [cytoplasm]

4933. PAS chr4 0777 M8 GNG G4 mature GLER COPI uncoating and fission Rer1p Ret2p Cop1p Sec27p Sec21p Bet1p
   PAS_chr4_0777_M8_GNG_G4_mature_COPI_G1 [cytoplasm] -> PAS_chr4_0777_mature [endoplasmic reticulum]

4934. PAS_chr4_0777_M8_GNG_G4_mature_GLER3_final demand
   PAS_chr4_0777_mature [endoplasmic reticulum] -> PAS_chr4_0777_folding [endoplasmic reticulum membrane]

4935. OPMT1_no_3_fwd_complex_formation
   PAS_chr4_0777_folding [endoplasmic reticulum membrane] -> OPMT1_no_3_fwd_complex [cytoplasm]

4936. OPMT2_no_3_fwd_complex_formation
   PAS_chr4_0777_folding [endoplasmic reticulum membrane] -> OPMT2_no_3_fwd_complex [cytoplasm]

4937. dolpmmer_no_2_fwd_complex_formation
   PAS_chr4_0777_folding [endoplasmic reticulum membrane] -> dolpmmer_no_2_fwd_complex [cytoplasm]

4938. OGLYCOS_no_3_fwd_complex_formation
   PAS_chr4_0777_folding [endoplasmic reticulum membrane] -> OGLYCOS_no_3_fwd_complex [cytoplasm]

4939. OGLYCOS_no_3_rvs_complex_formation
   PAS_chr4_0777_folding [endoplasmic reticulum membrane] -> OGLYCOS_no_3_rvs_complex [cytoplasm]

4940. PAS_chr4_0780_Post_translation_PSTA_sec_BIP_NEFS_complex
   7 H2O [cytoplasm] + 7 ATP [cytoplasm] + PAS_chr4_0780_translocate_3 [cytoplasm] -> 7 H+ [cytoplasm] + 7 Phosphate [cytoplasm] + 7 ADP [cytoplasm] + PAS_chr4_0780 [endoplasmic reticulum]

4941. PAS_chr4_0780_Signal peptidase
   H2O [cytoplasm] + PAS_chr4_0780_translocate_3 [cytoplasm] -> PAS_chr4_0780 [endoplasmic reticulum] + PAS_chr4_0780_sp [endoplasmic reticulum]

4942. PAS_chr4_0780_export sp to cytosol
   PAS_chr4_0780_sp [endoplasmic reticulum] -> PAS_chr4_0780_sp [cytoplasm]

4943. PAS_chr4_0780_ERADM_sec_Sbh1p_Sss1p_Ssh1p_Cdc48p_Ubx2p_Ufd1p_Npl4p_complex
   8 Ubiquitin_for_Transfer [cytoplasm] + PAS_chr4_0780_misf_G5 [endoplasmic reticulum] -> 8 Ubiquitin [cytoplasm] + PAS_chr4_0780_misf_G6 [cytoplasm]

4944. PAS_chr4_0780_COPII_common_ERGLA_Sec12p_Sar1p_Sec23p_Sec24p_Erv29p COPII formation
   PAS_chr4_0780_COP_coated [endoplasmic reticulum] -> PAS_chr4_0780_COP_coated [cytoplasm]

4945. PAS_chr4_0780_COPII_common_ERGLA_Ypt1p_Uso1p_bug1p_Bet3p_Bet5p_Trs20p_Trs23p_Trs31p_Trs33p COPII fusion
   H2O [cytoplasm] + GTP [cytoplasm] + PAS_chr4_0780_COP_coated [cytoplasm] -> H+ [cytoplasm] + Phosphate [cytoplasm] + GDP [cytoplasm] + PAS_chr4_0780 [Golgi]

4946. PAS chr4 0780 mature GLER COPI formation Arf1p Gea2p Rer1p Erd2p Cop1p Sec26p Sec27p Sec21p Ret2p Sec28p Ret3p
   2 H2O [cytoplasm] + 2 GTP [cytoplasm] + PAS_chr4_0780_mature [Golgi] -> 2 H+ [cytoplasm] + 2 Phosphate [cytoplasm] + 2 GDP [cytoplasm] + PAS_chr4_0780_mature_COPI_G1 [cytoplasm]

4947. PAS chr4 0780 mature GLER COPI uncoating and fission Rer1p Ret2p Cop1p Sec27p Sec21p Bet1p
   PAS_chr4_0780_mature_COPI_G1 [cytoplasm] -> PAS_chr4_0780_mature [endoplasmic reticulum]

4948. PAS_chr4_0780_mature_GLER3_final demand
   PAS_chr4_0780_mature [endoplasmic reticulum] -> PAS_chr4_0780_folding [endoplasmic reticulum membrane]

4949. EAR100ym_no_1_fwd_complex_formation
   PAS_chr4_0780_folding [endoplasmic reticulum membrane] -> EAR100ym_no_1_fwd_complex [cytoplasm]

4950. EAR100ym_no_1_rvs_complex_formation
   PAS_chr4_0780_folding [endoplasmic reticulum membrane] -> EAR100ym_no_1_rvs_complex [cytoplasm]

4951. EAR120ym_no_1_fwd_complex_formation
   PAS_chr4_0780_folding [endoplasmic reticulum membrane] -> EAR120ym_no_1_fwd_complex [cytoplasm]

4952. EAR120ym_no_1_rvs_complex_formation
   PAS_chr4_0780_folding [endoplasmic reticulum membrane] -> EAR120ym_no_1_rvs_complex [cytoplasm]

4953. EAR140ym_no_1_fwd_complex_formation
   PAS_chr4_0780_folding [endoplasmic reticulum membrane] -> EAR140ym_no_1_fwd_complex [cytoplasm]

4954. EAR140ym_no_1_rvs_complex_formation
   PAS_chr4_0780_folding [endoplasmic reticulum membrane] -> EAR140ym_no_1_rvs_complex [cytoplasm]

4955. EAR160ym_no_1_fwd_complex_formation
   PAS_chr4_0780_folding [endoplasmic reticulum membrane] -> EAR160ym_no_1_fwd_complex [cytoplasm]

4956. EAR160ym_no_1_rvs_complex_formation
   PAS_chr4_0780_folding [endoplasmic reticulum membrane] -> EAR160ym_no_1_rvs_complex [cytoplasm]

4957. EAR180xm_no_1_fwd_complex_formation
   PAS_chr4_0780_folding [endoplasmic reticulum membrane] -> EAR180xm_no_1_fwd_complex [cytoplasm]

4958. EAR180xm_no_1_rvs_complex_formation
   PAS_chr4_0780_folding [endoplasmic reticulum membrane] -> EAR180xm_no_1_rvs_complex [cytoplasm]

4959. EAR40ym_no_1_fwd_complex_formation
   PAS_chr4_0780_folding [endoplasmic reticulum membrane] -> EAR40ym_no_1_fwd_complex [cytoplasm]

4960. EAR40ym_no_1_rvs_complex_formation
   PAS_chr4_0780_folding [endoplasmic reticulum membrane] -> EAR40ym_no_1_rvs_complex [cytoplasm]

4961. EAR60ym_no_1_fwd_complex_formation
   PAS_chr4_0780_folding [endoplasmic reticulum membrane] -> EAR60ym_no_1_fwd_complex [cytoplasm]

4962. EAR60ym_no_1_rvs_complex_formation
   PAS_chr4_0780_folding [endoplasmic reticulum membrane] -> EAR60ym_no_1_rvs_complex [cytoplasm]

4963. EAR80ym_no_1_fwd_complex_formation
   PAS_chr4_0780_folding [endoplasmic reticulum membrane] -> EAR80ym_no_1_fwd_complex [cytoplasm]

4964. EAR80ym_no_1_rvs_complex_formation
   PAS_chr4_0780_folding [endoplasmic reticulum membrane] -> EAR80ym_no_1_rvs_complex [cytoplasm]

4965. FAE4_14_no_1_fwd_complex_formation
   PAS_chr4_0780_folding [endoplasmic reticulum membrane] -> FAE4_14_no_1_fwd_complex [cytoplasm]

4966. FAE4_16_no_1_fwd_complex_formation
   PAS_chr4_0780_folding [endoplasmic reticulum membrane] -> FAE4_16_no_1_fwd_complex [cytoplasm]

4967. FAE4_18_no_1_fwd_complex_formation
   PAS_chr4_0780_folding [endoplasmic reticulum membrane] -> FAE4_18_no_1_fwd_complex [cytoplasm]

4968. FAE4_20_no_1_fwd_complex_formation
   PAS_chr4_0780_folding [endoplasmic reticulum membrane] -> FAE4_20_no_1_fwd_complex [cytoplasm]

4969. FAE4_22_no_1_fwd_complex_formation
   PAS_chr4_0780_folding [endoplasmic reticulum membrane] -> FAE4_22_no_1_fwd_complex [cytoplasm]

4970. FAE4_24_no_1_fwd_complex_formation
   PAS_chr4_0780_folding [endoplasmic reticulum membrane] -> FAE4_24_no_1_fwd_complex [cytoplasm]

4971. FAE4_26_no_1_fwd_complex_formation
   PAS_chr4_0780_folding [endoplasmic reticulum membrane] -> FAE4_26_no_1_fwd_complex [cytoplasm]

4972. PAS_chr4_0784_Post_translation_PSTA_sec_BIP_NEFS_complex
   8 H2O [cytoplasm] + 8 ATP [cytoplasm] + PAS_chr4_0784_translocate_3 [cytoplasm] -> 8 H+ [cytoplasm] + 8 Phosphate [cytoplasm] + 8 ADP [cytoplasm] + PAS_chr4_0784 [endoplasmic reticulum]

4973. PAS_chr4_0784_Signal peptidase
   H2O [cytoplasm] + PAS_chr4_0784_translocate_3 [cytoplasm] -> PAS_chr4_0784 [endoplasmic reticulum] + PAS_chr4_0784_sp [endoplasmic reticulum]

4974. PAS_chr4_0784_export sp to cytosol
   PAS_chr4_0784_sp [endoplasmic reticulum] -> PAS_chr4_0784_sp [cytoplasm]

4975. PAS chr4 0784 M9 ERADM sec Sbh1p Sss1p Ssh1p Cdc48p Ubx2p Ufd1p Npl4p complex
   8 Ubiquitin_for_Transfer [cytoplasm] + PAS_chr4_0784_M9_misf_G5 [endoplasmic reticulum] -> 8 Ubiquitin [cytoplasm] + PAS_chr4_0784_M9_misf_G6 [cytoplasm]

4976. PAS chr4 0784 M9 ERAD sec Dsk2p Rad23p Png1p Uba1p complex
   PAS_chr4_0784_M9_misf_G6 [cytoplasm] -> 2 N-Acetyl-D-glucosamine 1-phosphate [cytoplasm] + 7 D-Mannose [endoplasmic reticulum] + PAS_chr4_0784_misfolding [cytoplasm]

4977. PAS_chr4_0784_M8_COPII_common_ERGLA_Sec12p_Sar1p_Sec23p_Sec24p_Erv29p COPII formation
   PAS_chr4_0784_M8_COP_coated [endoplasmic reticulum] -> PAS_chr4_0784_M8_COP_coated [cytoplasm]

4978. PAS_chr4_0784_M8_COPII_common_ERGLA_Ypt1p_Uso1p_bug1p_Bet3p_Bet5p_Trs20p_Trs23p_Trs31p_Trs33p COPII fusion
   H2O [cytoplasm] + GTP [cytoplasm] + PAS_chr4_0784_M8_COP_coated [cytoplasm] -> H+ [cytoplasm] + Phosphate [cytoplasm] + GDP [cytoplasm] + PAS_chr4_0784_M8 [Golgi]

4979. PAS chr4 0784 M8 GNG G4 mature GLER COPI formation Arf1p Gea2p Rer1p Erd2p Cop1p Sec26p Sec27p Sec21p Ret2p Sec28p Ret3p
   2 H2O [cytoplasm] + 2 GTP [cytoplasm] + PAS_chr4_0784_M8_GNG_G4_mature [Golgi] -> 2 H+ [cytoplasm] + 2 Phosphate [cytoplasm] + 2 GDP [cytoplasm] + PAS_chr4_0784_M8_GNG_G4_mature_COPI_G1 [cytoplasm]

4980. PAS chr4 0784 M8 GNG G4 mature GLER COPI uncoating and fission Rer1p Ret2p Cop1p Sec27p Sec21p Bet1p
   PAS_chr4_0784_M8_GNG_G4_mature_COPI_G1 [cytoplasm] -> PAS_chr4_0784_mature [endoplasmic reticulum]

4981. PAS_chr4_0784_M8_GNG_G4_mature_GLER3_final demand
   PAS_chr4_0784_mature [endoplasmic reticulum] -> PAS_chr4_0784_folding [endoplasmic reticulum membrane]

4982. GLYCt_no_3_fwd_complex_formation
   PAS_chr4_0784_folding [endoplasmic reticulum membrane] -> GLYCt_no_3_fwd_complex [cytoplasm]

4983. GLYCt_no_3_rvs_complex_formation
   PAS_chr4_0784_folding [endoplasmic reticulum membrane] -> GLYCt_no_3_rvs_complex [cytoplasm]

4984. Importing PAS_chr4_0788 into m
   PAS_chr4_0788_peptide [cytoplasm] -> PAS_chr4_0788_peptide [mitochondrion]

4985. export PAS_chr4_0788 subunit from m
   PAS_chr4_0788_subunit [mitochondrion] -> PAS_chr4_0788_subunit [cytoplasm]

4986. Importing PAS_chr4_0795 into m
   PAS_chr4_0795_peptide [cytoplasm] -> PAS_chr4_0795_peptide [mitochondrion]

4987. export PAS_chr4_0795 subunit from m
   PAS_chr4_0795_subunit [mitochondrion] -> PAS_chr4_0795_subunit [cytoplasm]

4988. PAS_chr4_0806 Signal peptidase
   H2O [cytoplasm] + PAS_chr4_0806_translocate_3 [cytoplasm] -> PAS_chr4_0806 [endoplasmic reticulum] + PAS_chr4_0806_sp [endoplasmic reticulum]

4989. PAS_chr4_0806_export sp to cytosol
   PAS_chr4_0806_sp [endoplasmic reticulum] -> PAS_chr4_0806_sp [cytoplasm]

4990. PAS_chr4_0806_M9_Survaliancecplx formation of misfoled protein_Yos9p_Hrd1p_Hrd3p
   8 Ubiquitin_for_Transfer [cytoplasm] + PAS_chr4_0806_M9_misf_G5 [endoplasmic reticulum] -> 8 Ubiquitin [cytoplasm] + PAS_chr4_0806_M9_misf_G6 [cytoplasm]

4991. PAS chr4 0806 M9 ERAD sec Dsk2p Rad23p Png1p Uba1p complex
   PAS_chr4_0806_M9_misf_G6 [cytoplasm] -> 4 N-Acetyl-D-glucosamine 1-phosphate [cytoplasm] + 14 D-Mannose [endoplasmic reticulum] + PAS_chr4_0806_misfolding [cytoplasm]

4992. PAS_chr4_0806_M8_COPII_common_ERGLA_Sec12p_Sar1p_Sec23p_Sec24p_Erv29p COPII formation
   PAS_chr4_0806_M8_COP_coated [endoplasmic reticulum] -> PAS_chr4_0806_M8_COP_coated [cytoplasm]

4993. PAS_chr4_0806_M8_COPII_common_ERGLA_Ypt1p_Uso1p_Bet3p_Bet5p_Trs20p_Trs23p_Trs31p_Trs33p COPII fusion
   H2O [cytoplasm] + GTP [cytoplasm] + PAS_chr4_0806_M8_COP_coated [cytoplasm] -> H+ [cytoplasm] + Phosphate [cytoplasm] + GDP [cytoplasm] + PAS_chr4_0806_M8 [Golgi]

4994. PAS chr4 0806 M8 GNG G4 mature GLER COPI formation Arf1p Gea2p Rer1p Erd2p Cop1p Sec26p Sec27p Sec21p Ret2p Sec28p Ret3p
   2 H2O [cytoplasm] + 2 GTP [cytoplasm] + PAS_chr4_0806_M8_GNG_G4_mature [Golgi] -> 2 H+ [cytoplasm] + 2 Phosphate [cytoplasm] + 2 GDP [cytoplasm] + PAS_chr4_0806_M8_GNG_G4_mature_COPI_G1 [cytoplasm]

4995. PAS chr4 0806 M8 GNG G4 mature GLER COPI uncoating and fission Rer1p Ret2p Cop1p Sec27p Sec21p Bet1p
   PAS_chr4_0806_M8_GNG_G4_mature_COPI_G1 [cytoplasm] -> PAS_chr4_0806_mature [endoplasmic reticulum]

4996. PAS_chr4_0806_M8_GNG_G4_mature_GLER3_final demand
   PAS_chr4_0806_mature [endoplasmic reticulum] -> PAS_chr4_0806_folding [endoplasmic reticulum membrane]

4997. NFTYROX_no_1_fwd_complex_formation
   PAS_chr4_0806_folding [endoplasmic reticulum membrane] -> NFTYROX_no_1_fwd_complex [cytoplasm]

4998. C22STDS_no_1_fwd_complex_formation
   PAS_chr4_0806_folding [endoplasmic reticulum membrane] -> C22STDS_no_1_fwd_complex [cytoplasm]

4999. LNS14DM_no_3_fwd_complex_formation
   PAS_chr4_0806_folding [endoplasmic reticulum membrane] -> LNS14DM_no_3_fwd_complex [cytoplasm]

5000. SQLEr_no_1_fwd_complex_formation
   PAS_chr4_0806_folding [endoplasmic reticulum membrane] -> SQLEr_no_1_fwd_complex [cytoplasm]

Subsystem: Transport